The Consensus Genome-Scale Metabolic Model of Yeast (hongzhonglu/digital_cell_course): Inositol phosphate metabolism (part 2 of 2)
Organism: Saccharomyces cerevisiae S288C
133 reactions and 16 genes.

- H+ + ATP + 1-phosphatidyl-1D-myo-inositol (1-18:0, 2-18:1) => ADP + 1-phosphatidyl-1D-myo-inositol 4-phosphate (1-18:0, 2-18:1) in the cell envelope. phosphatidylinositol 4-kinase (1-18:0, 2-18:1), cell envelope (EC 2.7.1.67), encoded by LSB6 [YJL100W] or STT4 [YLR305C]. PMID 22345606. model.S(600,1510) curated (PR #222)
- 1-phosphatidyl-1D-myo-inositol 4-phosphate (1-18:0, 2-18:1) + H2O => 2 H+ + 1-phosphatidyl-1D-myo-inositol (1-18:0, 2-18:1) + phosphate in the cell envelope. PI 4-P phosphatase (1-18:0, 2-18:1), cell envelope (EC 3.1.3.-, 3.1.3.36), encoded by INP52 [YNL106C] or INP53 [YOR109W]. PMID 22345606. model.S(600,1824) curated (PR #222)
- H2O + 1-phosphatidyl-1D-myo-inositol 3,5-bisphosphate (1-18:1, 2-18:1) => 2 H+ + phosphate + 1-phosphatidyl-1D-myo-inositol 3-phosphate (1-18:1, 2-18:1) in the cell envelope. PI 3,5-P2 phosphatase (1-18:1, 2-18:1), cell envelope (EC 3.1.3.-, 3.1.3.36), encoded by INP52 [YNL106C] or INP53 [YOR109W]. PMID 22345606. model.S(600,1857) curated (PR #222)
- H2O + 1-phosphatidyl-1D-myo-inositol 3-phosphate (1-18:1, 2-18:1) => 2 H+ + 1-phosphatidyl-1D-myo-inositol (1-18:1, 2-18:1) + phosphate in the cell envelope. PI 3-P phosphatase (1-18:1, 2-18:1), cell envelope (EC 3.1.3.-, 3.1.3.36), encoded by INP52 [YNL106C] or INP53 [YOR109W]. PMID 22345606. model.S(600,1793) curated (PR #222)
- H+ + ATP + 1-phosphatidyl-1D-myo-inositol (1-18:1, 2-18:1) => ADP + 1-phosphatidyl-1D-myo-inositol 4-phosphate (1-18:1, 2-18:1) in the cell envelope. phosphatidylinositol 4-kinase (1-18:1, 2-18:1), cell envelope (EC 2.7.1.67), encoded by LSB6 [YJL100W] or STT4 [YLR305C]. PMID 22345606. model.S(600,1511) curated (PR #222)
- 1-phosphatidyl-1D-myo-inositol 4-phosphate (1-18:1, 2-18:1) + H2O => 2 H+ + 1-phosphatidyl-1D-myo-inositol (1-18:1, 2-18:1) + phosphate in the cell envelope. PI 4-P phosphatase (1-18:1, 2-18:1), cell envelope (EC 3.1.3.-, 3.1.3.36), encoded by INP52 [YNL106C] or INP53 [YOR109W]. PMID 22345606. model.S(600,1825) curated (PR #222)
- H2O + 1-phosphatidyl-1D-myo-inositol 3,5-bisphosphate (1-16:0, 2-16:1) => 2 H+ + phosphate + 1-phosphatidyl-1D-myo-inositol 3-phosphate (1-16:0, 2-16:1) in the cytoplasm. PI 3,5-P2 phosphatase (1-16:0, 2-16:1), cytoplasm (EC 3.1.3.-, 3.1.3.36), encoded by INP52 [YNL106C] or INP53 [YOR109W]. PMID 22345606. model.S(601,1858) curated (PR #222)
- H2O + 1-phosphatidyl-1D-myo-inositol 3-phosphate (1-16:0, 2-16:1) => 2 H+ + phosphate + 1-phosphatidyl-1D-myo-inositol (1-16:0, 2-16:1) in the cytoplasm. PI 3-P phosphatase (1-16:0, 2-16:1), cytoplasm (EC 3.1.3.-, 3.1.3.36, 3.1.3.64), encoded by YMR1 [YJR110W] or INP52 [YNL106C] or INP53 [YOR109W]. PMID 22345606. model.S(601,1794) curated (PR #222)
- H2O + 1-phosphatidyl-1D-myo-inositol 3,5-bisphosphate (1-16:1, 2-16:1) => 2 H+ + phosphate + 1-phosphatidyl-1D-myo-inositol 3-phosphate (1-16:1, 2-16:1) in the cytoplasm. PI 3,5-P2 phosphatase (1-16:1, 2-16:1), cytoplasm (EC 3.1.3.-, 3.1.3.36), encoded by INP52 [YNL106C] or INP53 [YOR109W]. PMID 22345606. model.S(601,1859) curated (PR #222)
- H2O + 1-phosphatidyl-1D-myo-inositol 3-phosphate (1-16:1, 2-16:1) => 2 H+ + phosphate + 1-phosphatidyl-1D-myo-inositol (1-16:1, 2-16:1) in the cytoplasm. PI 3-P phosphatase (1-16:1, 2-16:1), cytoplasm (EC 3.1.3.-, 3.1.3.36, 3.1.3.64), encoded by YMR1 [YJR110W] or INP52 [YNL106C] or INP53 [YOR109W]. PMID 22345606. model.S(601,1795) curated (PR #222)
- H2O + 1-phosphatidyl-1D-myo-inositol 3,5-bisphosphate (1-18:0, 2-16:1) => 2 H+ + phosphate + 1-phosphatidyl-1D-myo-inositol 3-phosphate (1-18:0, 2-16:1) in the cytoplasm. PI 3,5-P2 phosphatase (1-18:0, 2-16:1), cytoplasm (EC 3.1.3.-, 3.1.3.36), encoded by INP52 [YNL106C] or INP53 [YOR109W]. PMID 22345606. model.S(601,1860) curated (PR #222)
- H2O + 1-phosphatidyl-1D-myo-inositol 3-phosphate (1-18:0, 2-16:1) => 2 H+ + phosphate + 1-phosphatidyl-1D-myo-inositol (1-18:0, 2-16:1) in the cytoplasm. PI 3-P phosphatase (1-18:0, 2-16:1), cytoplasm (EC 3.1.3.-, 3.1.3.36, 3.1.3.64), encoded by YMR1 [YJR110W] or INP52 [YNL106C] or INP53 [YOR109W]. PMID 22345606. model.S(601,1796) curated (PR #222)
- H2O + 1-phosphatidyl-1D-myo-inositol 3,5-bisphosphate (1-18:1, 2-16:1) => 2 H+ + phosphate + 1-phosphatidyl-1D-myo-inositol 3-phosphate (1-18:1, 2-16:1) in the cytoplasm. PI 3,5-P2 phosphatase (1-18:1, 2-16:1), cytoplasm (EC 3.1.3.-, 3.1.3.36), encoded by INP52 [YNL106C] or INP53 [YOR109W]. PMID 22345606. model.S(601,1861) curated (PR #222)
- H2O + 1-phosphatidyl-1D-myo-inositol 3-phosphate (1-18:1, 2-16:1) => 2 H+ + phosphate + 1-phosphatidyl-1D-myo-inositol (1-18:1, 2-16:1) in the cytoplasm. PI 3-P phosphatase (1-18:1, 2-16:1), cytoplasm (EC 3.1.3.-, 3.1.3.36, 3.1.3.64), encoded by YMR1 [YJR110W] or INP52 [YNL106C] or INP53 [YOR109W]. PMID 22345606. model.S(601,1797) curated (PR #222)
- H2O + 1-phosphatidyl-1D-myo-inositol 3,5-bisphosphate (1-16:0, 2-18:1) => 2 H+ + phosphate + 1-phosphatidyl-1D-myo-inositol 3-phosphate (1-16:0, 2-18:1) in the cytoplasm. PI 3,5-P2 phosphatase (1-16:0, 2-18:1), cytoplasm (EC 3.1.3.-, 3.1.3.36), encoded by INP52 [YNL106C] or INP53 [YOR109W]. PMID 22345606. model.S(601,1862) curated (PR #222)
- H2O + 1-phosphatidyl-1D-myo-inositol 3-phosphate (1-16:0, 2-18:1) => 2 H+ + phosphate + 1-phosphatidyl-1D-myo-inositol (1-16:0, 2-18:1) in the cytoplasm. PI 3-P phosphatase (1-16:0, 2-18:1), cytoplasm (EC 3.1.3.-, 3.1.3.36, 3.1.3.64), encoded by YMR1 [YJR110W] or INP52 [YNL106C] or INP53 [YOR109W]. PMID 22345606. model.S(601,1798) curated (PR #222)
- H2O + 1-phosphatidyl-1D-myo-inositol 3,5-bisphosphate (1-16:1, 2-18:1) => 2 H+ + phosphate + 1-phosphatidyl-1D-myo-inositol 3-phosphate (1-16:1, 2-18:1) in the cytoplasm. PI 3,5-P2 phosphatase (1-16:1, 2-18:1), cytoplasm (EC 3.1.3.-, 3.1.3.36), encoded by INP52 [YNL106C] or INP53 [YOR109W]. PMID 22345606. model.S(601,1863) curated (PR #222)
- H2O + 1-phosphatidyl-1D-myo-inositol 3-phosphate (1-16:1, 2-18:1) => 2 H+ + phosphate + 1-phosphatidyl-1D-myo-inositol (1-16:1, 2-18:1) in the cytoplasm. PI 3-P phosphatase (1-16:1, 2-18:1), cytoplasm (EC 3.1.3.-, 3.1.3.36, 3.1.3.64), encoded by YMR1 [YJR110W] or INP52 [YNL106C] or INP53 [YOR109W]. PMID 22345606. model.S(601,1799) curated (PR #222)
- H2O + 1-phosphatidyl-1D-myo-inositol 3,5-bisphosphate (1-18:0, 2-18:1) => 2 H+ + phosphate + 1-phosphatidyl-1D-myo-inositol 3-phosphate (1-18:0, 2-18:1) in the cytoplasm. PI 3,5-P2 phosphatase (1-18:0, 2-18:1), cytoplasm (EC 3.1.3.-, 3.1.3.36), encoded by INP52 [YNL106C] or INP53 [YOR109W]. PMID 22345606. model.S(601,1864) curated (PR #222)
- H2O + 1-phosphatidyl-1D-myo-inositol 3-phosphate (1-18:0, 2-18:1) => 2 H+ + phosphate + 1-phosphatidyl-1D-myo-inositol (1-18:0, 2-18:1) in the cytoplasm. PI 3-P phosphatase (1-18:0, 2-18:1), cytoplasm (EC 3.1.3.-, 3.1.3.36, 3.1.3.64), encoded by YMR1 [YJR110W] or INP52 [YNL106C] or INP53 [YOR109W]. PMID 22345606. model.S(601,1800) curated (PR #222)
- H2O + 1-phosphatidyl-1D-myo-inositol 3,5-bisphosphate (1-18:1, 2-18:1) => 2 H+ + phosphate + 1-phosphatidyl-1D-myo-inositol 3-phosphate (1-18:1, 2-18:1) in the cytoplasm. PI 3,5-P2 phosphatase (1-18:1, 2-18:1), cytoplasm (EC 3.1.3.-, 3.1.3.36), encoded by INP52 [YNL106C] or INP53 [YOR109W]. PMID 22345606. model.S(601,1865) curated (PR #222)
- H2O + 1-phosphatidyl-1D-myo-inositol 3-phosphate (1-18:1, 2-18:1) => 2 H+ + phosphate + 1-phosphatidyl-1D-myo-inositol (1-18:1, 2-18:1) in the cytoplasm. PI 3-P phosphatase (1-18:1, 2-18:1), cytoplasm (EC 3.1.3.-, 3.1.3.36, 3.1.3.64), encoded by YMR1 [YJR110W] or INP52 [YNL106C] or INP53 [YOR109W]. PMID 22345606. model.S(601,1801) curated (PR #222)
- 1-phosphatidyl-1D-myo-inositol 4,5-bisphosphate (1-16:0, 2-16:1) + H2O => 2 H+ + 1-phosphatidyl-1D-myo-inositol 4-phosphate (1-16:0, 2-16:1) + phosphate in the cell envelope. PI 4,5-P2 phosphatase (1-16:0, 2-16:1), cell envelope (EC 3.1.3.-, 3.1.3.36), encoded by INP51 [YIL002C] or INP52 [YNL106C] or INP53 [YOR109W]. PMID 22345606. model.S(600,1866) curated (PR #222)
- 1-phosphatidyl-1D-myo-inositol 4,5-bisphosphate (1-16:1, 2-16:1) + H2O => 2 H+ + 1-phosphatidyl-1D-myo-inositol 4-phosphate (1-16:1, 2-16:1) + phosphate in the cell envelope. PI 4,5-P2 phosphatase (1-16:1, 2-16:1), cell envelope (EC 3.1.3.-, 3.1.3.36), encoded by INP51 [YIL002C] or INP52 [YNL106C] or INP53 [YOR109W]. PMID 22345606. model.S(600,1867) curated (PR #222)
- 1-phosphatidyl-1D-myo-inositol 4,5-bisphosphate (1-18:0, 2-16:1) + H2O => 2 H+ + 1-phosphatidyl-1D-myo-inositol 4-phosphate (1-18:0, 2-16:1) + phosphate in the cell envelope. PI 4,5-P2 phosphatase (1-18:0, 2-16:1), cell envelope (EC 3.1.3.-, 3.1.3.36), encoded by INP51 [YIL002C] or INP52 [YNL106C] or INP53 [YOR109W]. PMID 22345606. model.S(600,1868) curated (PR #222)
- 1-phosphatidyl-1D-myo-inositol 4,5-bisphosphate (1-18:1, 2-16:1) + H2O => 2 H+ + 1-phosphatidyl-1D-myo-inositol 4-phosphate (1-18:1, 2-16:1) + phosphate in the cell envelope. PI 4,5-P2 phosphatase (1-18:1, 2-16:1), cell envelope (EC 3.1.3.-, 3.1.3.36), encoded by INP51 [YIL002C] or INP52 [YNL106C] or INP53 [YOR109W]. PMID 22345606. model.S(600,1869) curated (PR #222)
- 1-phosphatidyl-1D-myo-inositol 4,5-bisphosphate (1-16:0, 2-18:1) + H2O => 2 H+ + 1-phosphatidyl-1D-myo-inositol 4-phosphate (1-16:0, 2-18:1) + phosphate in the cell envelope. PI 4,5-P2 phosphatase (1-16:0, 2-18:1), cell envelope (EC 3.1.3.-, 3.1.3.36), encoded by INP51 [YIL002C] or INP52 [YNL106C] or INP53 [YOR109W]. PMID 22345606. model.S(600,1870) curated (PR #222)
- 1-phosphatidyl-1D-myo-inositol 4,5-bisphosphate (1-16:1, 2-18:1) + H2O => 2 H+ + 1-phosphatidyl-1D-myo-inositol 4-phosphate (1-16:1, 2-18:1) + phosphate in the cell envelope. PI 4,5-P2 phosphatase (1-16:1, 2-18:1), cell envelope (EC 3.1.3.-, 3.1.3.36), encoded by INP51 [YIL002C] or INP52 [YNL106C] or INP53 [YOR109W]. PMID 22345606. model.S(600,1871) curated (PR #222)
- 1-phosphatidyl-1D-myo-inositol 4,5-bisphosphate (1-18:0, 2-18:1) + H2O => 2 H+ + 1-phosphatidyl-1D-myo-inositol 4-phosphate (1-18:0, 2-18:1) + phosphate in the cell envelope. PI 4,5-P2 phosphatase (1-18:0, 2-18:1), cell envelope (EC 3.1.3.-, 3.1.3.36), encoded by INP51 [YIL002C] or INP52 [YNL106C] or INP53 [YOR109W]. PMID 22345606. model.S(600,1872) curated (PR #222)
- 1-phosphatidyl-1D-myo-inositol 4,5-bisphosphate (1-18:1, 2-18:1) + H2O => 2 H+ + 1-phosphatidyl-1D-myo-inositol 4-phosphate (1-18:1, 2-18:1) + phosphate in the cell envelope. PI 4,5-P2 phosphatase (1-18:1, 2-18:1), cell envelope (EC 3.1.3.-, 3.1.3.36), encoded by INP51 [YIL002C] or INP52 [YNL106C] or INP53 [YOR109W]. PMID 22345606. model.S(600,1873) curated (PR #222)
- H2O + 1-phosphatidyl-1D-myo-inositol 4,5-bisphosphate (1-16:0, 2-16:1) => 2 H+ + phosphate + 1-phosphatidyl-1D-myo-inositol 4-phosphate (1-16:0, 2-16:1) in the cytoplasm. PI 4,5-P2 phosphatase (1-16:0, 2-16:1), cytoplasm (EC 3.1.3.-, 3.1.3.36), encoded by INP51 [YIL002C] or INP52 [YNL106C] or INP53 [YOR109W]. PMID 22345606. model.S(601,1874) curated (PR #222)
- H2O + 1-phosphatidyl-1D-myo-inositol 4-phosphate (1-16:0, 2-16:1) => 2 H+ + phosphate + 1-phosphatidyl-1D-myo-inositol (1-16:0, 2-16:1) in the cytoplasm. PI 4-P phosphatase (1-16:0, 2-16:1), cytoplasm (EC 3.1.3.-, 3.1.3.36), encoded by INP52 [YNL106C] or INP53 [YOR109W]. PMID 22345606. model.S(601,1826) curated (PR #222)
- H2O + 1-phosphatidyl-1D-myo-inositol 4,5-bisphosphate (1-16:1, 2-16:1) => 2 H+ + phosphate + 1-phosphatidyl-1D-myo-inositol 4-phosphate (1-16:1, 2-16:1) in the cytoplasm. PI 4,5-P2 phosphatase (1-16:1, 2-16:1), cytoplasm (EC 3.1.3.-, 3.1.3.36), encoded by INP51 [YIL002C] or INP52 [YNL106C] or INP53 [YOR109W]. PMID 22345606. model.S(601,1875) curated (PR #222)
- H2O + 1-phosphatidyl-1D-myo-inositol 4-phosphate (1-16:1, 2-16:1) => 2 H+ + phosphate + 1-phosphatidyl-1D-myo-inositol (1-16:1, 2-16:1) in the cytoplasm. PI 4-P phosphatase (1-16:1, 2-16:1), cytoplasm (EC 3.1.3.-, 3.1.3.36), encoded by INP52 [YNL106C] or INP53 [YOR109W]. PMID 22345606. model.S(601,1827) curated (PR #222)
- H2O + 1-phosphatidyl-1D-myo-inositol 4,5-bisphosphate (1-18:0, 2-16:1) => 2 H+ + phosphate + 1-phosphatidyl-1D-myo-inositol 4-phosphate (1-18:0, 2-16:1) in the cytoplasm. PI 4,5-P2 phosphatase (1-18:0, 2-16:1), cytoplasm (EC 3.1.3.-, 3.1.3.36), encoded by INP51 [YIL002C] or INP52 [YNL106C] or INP53 [YOR109W]. PMID 22345606. model.S(601,1876) curated (PR #222)
- H2O + 1-phosphatidyl-1D-myo-inositol 4-phosphate (1-18:0, 2-16:1) => 2 H+ + phosphate + 1-phosphatidyl-1D-myo-inositol (1-18:0, 2-16:1) in the cytoplasm. PI 4-P phosphatase (1-18:0, 2-16:1), cytoplasm (EC 3.1.3.-, 3.1.3.36), encoded by INP52 [YNL106C] or INP53 [YOR109W]. PMID 22345606. model.S(601,1828) curated (PR #222)
- H2O + 1-phosphatidyl-1D-myo-inositol 4,5-bisphosphate (1-18:1, 2-16:1) => 2 H+ + phosphate + 1-phosphatidyl-1D-myo-inositol 4-phosphate (1-18:1, 2-16:1) in the cytoplasm. PI 4,5-P2 phosphatase (1-18:1, 2-16:1), cytoplasm (EC 3.1.3.-, 3.1.3.36), encoded by INP51 [YIL002C] or INP52 [YNL106C] or INP53 [YOR109W]. PMID 22345606. model.S(601,1877) curated (PR #222)
- H2O + 1-phosphatidyl-1D-myo-inositol 4-phosphate (1-18:1, 2-16:1) => 2 H+ + phosphate + 1-phosphatidyl-1D-myo-inositol (1-18:1, 2-16:1) in the cytoplasm. PI 4-P phosphatase (1-18:1, 2-16:1), cytoplasm (EC 3.1.3.-, 3.1.3.36), encoded by INP52 [YNL106C] or INP53 [YOR109W]. PMID 22345606. model.S(601,1829) curated (PR #222)
- H2O + 1-phosphatidyl-1D-myo-inositol 4,5-bisphosphate (1-16:0, 2-18:1) => 2 H+ + phosphate + 1-phosphatidyl-1D-myo-inositol 4-phosphate (1-16:0, 2-18:1) in the cytoplasm. PI 4,5-P2 phosphatase (1-16:0, 2-18:1), cytoplasm (EC 3.1.3.-, 3.1.3.36), encoded by INP51 [YIL002C] or INP52 [YNL106C] or INP53 [YOR109W]. PMID 22345606. model.S(601,1878) curated (PR #222)
- H2O + 1-phosphatidyl-1D-myo-inositol 4-phosphate (1-16:0, 2-18:1) => 2 H+ + phosphate + 1-phosphatidyl-1D-myo-inositol (1-16:0, 2-18:1) in the cytoplasm. PI 4-P phosphatase (1-16:0, 2-18:1), cytoplasm (EC 3.1.3.-, 3.1.3.36), encoded by INP52 [YNL106C] or INP53 [YOR109W]. PMID 22345606. model.S(601,1830) curated (PR #222)
- H2O + 1-phosphatidyl-1D-myo-inositol 4,5-bisphosphate (1-16:1, 2-18:1) => 2 H+ + phosphate + 1-phosphatidyl-1D-myo-inositol 4-phosphate (1-16:1, 2-18:1) in the cytoplasm. PI 4,5-P2 phosphatase (1-16:1, 2-18:1), cytoplasm (EC 3.1.3.-, 3.1.3.36), encoded by INP51 [YIL002C] or INP52 [YNL106C] or INP53 [YOR109W]. PMID 22345606. model.S(601,1879) curated (PR #222)
- H2O + 1-phosphatidyl-1D-myo-inositol 4-phosphate (1-16:1, 2-18:1) => 2 H+ + phosphate + 1-phosphatidyl-1D-myo-inositol (1-16:1, 2-18:1) in the cytoplasm. PI 4-P phosphatase (1-16:1, 2-18:1), cytoplasm (EC 3.1.3.-, 3.1.3.36), encoded by INP52 [YNL106C] or INP53 [YOR109W]. PMID 22345606. model.S(601,1831) curated (PR #222)
- H2O + 1-phosphatidyl-1D-myo-inositol 4,5-bisphosphate (1-18:0, 2-18:1) => 2 H+ + phosphate + 1-phosphatidyl-1D-myo-inositol 4-phosphate (1-18:0, 2-18:1) in the cytoplasm. PI 4,5-P2 phosphatase (1-18:0, 2-18:1), cytoplasm (EC 3.1.3.-, 3.1.3.36), encoded by INP51 [YIL002C] or INP52 [YNL106C] or INP53 [YOR109W]. PMID 22345606. model.S(601,1880) curated (PR #222)
- H2O + 1-phosphatidyl-1D-myo-inositol 4-phosphate (1-18:0, 2-18:1) => 2 H+ + phosphate + 1-phosphatidyl-1D-myo-inositol (1-18:0, 2-18:1) in the cytoplasm. PI 4-P phosphatase (1-18:0, 2-18:1), cytoplasm (EC 3.1.3.-, 3.1.3.36), encoded by INP52 [YNL106C] or INP53 [YOR109W]. PMID 22345606. model.S(601,1832) curated (PR #222)
- H2O + 1-phosphatidyl-1D-myo-inositol 4,5-bisphosphate (1-18:1, 2-18:1) => 2 H+ + phosphate + 1-phosphatidyl-1D-myo-inositol 4-phosphate (1-18:1, 2-18:1) in the cytoplasm. PI 4,5-P2 phosphatase (1-18:1, 2-18:1), cytoplasm (EC 3.1.3.-, 3.1.3.36), encoded by INP51 [YIL002C] or INP52 [YNL106C] or INP53 [YOR109W]. PMID 22345606. model.S(601,1881) curated (PR #222)
- H2O + 1-phosphatidyl-1D-myo-inositol 4-phosphate (1-18:1, 2-18:1) => 2 H+ + phosphate + 1-phosphatidyl-1D-myo-inositol (1-18:1, 2-18:1) in the cytoplasm. PI 4-P phosphatase (1-18:1, 2-18:1), cytoplasm (EC 3.1.3.-, 3.1.3.36), encoded by INP52 [YNL106C] or INP53 [YOR109W]. PMID 22345606. model.S(601,1833) curated (PR #222)
- H2O + 1-phosphatidyl-1D-myo-inositol 4,5-bisphosphate (1-16:0, 2-16:1) => 2 H+ + phosphate + 1-phosphatidyl-1D-myo-inositol 4-phosphate (1-16:0, 2-16:1) in the endoplasmic reticulum membrane. PI 4,5-P2 phosphatase (1-16:0, 2-16:1), ER membrane (EC 3.1.3.36), encoded by INP54 [YOL065C]. PMID 22345606. model.S(1281,1882) curated (PR #222)
- H2O + 1-phosphatidyl-1D-myo-inositol 4-phosphate (1-16:0, 2-16:1) => 2 H+ + phosphate + 1-phosphatidyl-1D-myo-inositol (1-16:0, 2-16:1) in the endoplasmic reticulum membrane. PI 4-P phosphatase (1-16:0, 2-16:1), ER membrane (EC 3.1.3.-), encoded by SAC1 [YKL212W]. PMID 22345606. model.S(1281,1834) curated (PR #222)
- H2O + 1-phosphatidyl-1D-myo-inositol 4,5-bisphosphate (1-16:1, 2-16:1) => 2 H+ + phosphate + 1-phosphatidyl-1D-myo-inositol 4-phosphate (1-16:1, 2-16:1) in the endoplasmic reticulum membrane. PI 4,5-P2 phosphatase (1-16:1, 2-16:1), ER membrane (EC 3.1.3.36), encoded by INP54 [YOL065C]. PMID 22345606. model.S(1281,1883) curated (PR #222)
- H2O + 1-phosphatidyl-1D-myo-inositol 4-phosphate (1-16:1, 2-16:1) => 2 H+ + phosphate + 1-phosphatidyl-1D-myo-inositol (1-16:1, 2-16:1) in the endoplasmic reticulum membrane. PI 4-P phosphatase (1-16:1, 2-16:1), ER membrane (EC 3.1.3.-), encoded by SAC1 [YKL212W]. PMID 22345606. model.S(1281,1835) curated (PR #222)
- H2O + 1-phosphatidyl-1D-myo-inositol 4,5-bisphosphate (1-18:0, 2-16:1) => 2 H+ + phosphate + 1-phosphatidyl-1D-myo-inositol 4-phosphate (1-18:0, 2-16:1) in the endoplasmic reticulum membrane. PI 4,5-P2 phosphatase (1-18:0, 2-16:1), ER membrane (EC 3.1.3.36), encoded by INP54 [YOL065C]. PMID 22345606. model.S(1281,1884) curated (PR #222)
- H2O + 1-phosphatidyl-1D-myo-inositol 4-phosphate (1-18:0, 2-16:1) => 2 H+ + phosphate + 1-phosphatidyl-1D-myo-inositol (1-18:0, 2-16:1) in the endoplasmic reticulum membrane. PI 4-P phosphatase (1-18:0, 2-16:1), ER membrane (EC 3.1.3.-), encoded by SAC1 [YKL212W]. PMID 22345606. model.S(1281,1836) curated (PR #222)
- H2O + 1-phosphatidyl-1D-myo-inositol 4,5-bisphosphate (1-18:1, 2-16:1) => 2 H+ + phosphate + 1-phosphatidyl-1D-myo-inositol 4-phosphate (1-18:1, 2-16:1) in the endoplasmic reticulum membrane. PI 4,5-P2 phosphatase (1-18:1, 2-16:1), ER membrane (EC 3.1.3.36), encoded by INP54 [YOL065C]. PMID 22345606. model.S(1281,1885) curated (PR #222)
- H2O + 1-phosphatidyl-1D-myo-inositol 4-phosphate (1-18:1, 2-16:1) => 2 H+ + phosphate + 1-phosphatidyl-1D-myo-inositol (1-18:1, 2-16:1) in the endoplasmic reticulum membrane. PI 4-P phosphatase (1-18:1, 2-16:1), ER membrane (EC 3.1.3.-), encoded by SAC1 [YKL212W]. PMID 22345606. model.S(1281,1837) curated (PR #222)
- H2O + 1-phosphatidyl-1D-myo-inositol 4,5-bisphosphate (1-16:0, 2-18:1) => 2 H+ + phosphate + 1-phosphatidyl-1D-myo-inositol 4-phosphate (1-16:0, 2-18:1) in the endoplasmic reticulum membrane. PI 4,5-P2 phosphatase (1-16:0, 2-18:1), ER membrane (EC 3.1.3.36), encoded by INP54 [YOL065C]. PMID 22345606. model.S(1281,1886) curated (PR #222)
- H2O + 1-phosphatidyl-1D-myo-inositol 4-phosphate (1-16:0, 2-18:1) => 2 H+ + phosphate + 1-phosphatidyl-1D-myo-inositol (1-16:0, 2-18:1) in the endoplasmic reticulum membrane. PI 4-P phosphatase (1-16:0, 2-18:1), ER membrane (EC 3.1.3.-), encoded by SAC1 [YKL212W]. PMID 22345606. model.S(1281,1838) curated (PR #222)
- H2O + 1-phosphatidyl-1D-myo-inositol 4,5-bisphosphate (1-16:1, 2-18:1) => 2 H+ + phosphate + 1-phosphatidyl-1D-myo-inositol 4-phosphate (1-16:1, 2-18:1) in the endoplasmic reticulum membrane. PI 4,5-P2 phosphatase (1-16:1, 2-18:1), ER membrane (EC 3.1.3.36), encoded by INP54 [YOL065C]. PMID 22345606. model.S(1281,1887) curated (PR #222)
- H2O + 1-phosphatidyl-1D-myo-inositol 4-phosphate (1-16:1, 2-18:1) => 2 H+ + phosphate + 1-phosphatidyl-1D-myo-inositol (1-16:1, 2-18:1) in the endoplasmic reticulum membrane. PI 4-P phosphatase (1-16:1, 2-18:1), ER membrane (EC 3.1.3.-), encoded by SAC1 [YKL212W]. PMID 22345606. model.S(1281,1839) curated (PR #222)
- H2O + 1-phosphatidyl-1D-myo-inositol 4,5-bisphosphate (1-18:0, 2-18:1) => 2 H+ + phosphate + 1-phosphatidyl-1D-myo-inositol 4-phosphate (1-18:0, 2-18:1) in the endoplasmic reticulum membrane. PI 4,5-P2 phosphatase (1-18:0, 2-18:1), ER membrane (EC 3.1.3.36), encoded by INP54 [YOL065C]. PMID 22345606. model.S(1281,1888) curated (PR #222)
- H2O + 1-phosphatidyl-1D-myo-inositol 4-phosphate (1-18:0, 2-18:1) => 2 H+ + phosphate + 1-phosphatidyl-1D-myo-inositol (1-18:0, 2-18:1) in the endoplasmic reticulum membrane. PI 4-P phosphatase (1-18:0, 2-18:1), ER membrane (EC 3.1.3.-), encoded by SAC1 [YKL212W]. PMID 22345606. model.S(1281,1840) curated (PR #222)
- H2O + 1-phosphatidyl-1D-myo-inositol 4,5-bisphosphate (1-18:1, 2-18:1) => 2 H+ + phosphate + 1-phosphatidyl-1D-myo-inositol 4-phosphate (1-18:1, 2-18:1) in the endoplasmic reticulum membrane. PI 4,5-P2 phosphatase (1-18:1, 2-18:1), ER membrane (EC 3.1.3.36), encoded by INP54 [YOL065C]. PMID 22345606. model.S(1281,1889) curated (PR #222)
- H2O + 1-phosphatidyl-1D-myo-inositol 4-phosphate (1-18:1, 2-18:1) => 2 H+ + phosphate + 1-phosphatidyl-1D-myo-inositol (1-18:1, 2-18:1) in the endoplasmic reticulum membrane. PI 4-P phosphatase (1-18:1, 2-18:1), ER membrane (EC 3.1.3.-), encoded by SAC1 [YKL212W]. PMID 22345606. model.S(1281,1841) curated (PR #222)